Terpenoid backbone biosynthesis in Shigella flexneri 2002017
Subsystem of Shigella_0 (cgj-tang/MAMBO_MCMC_run), a genome-scale metabolic model of Shigella flexneri 2002017. It holds 13 reactions and 9 genes.
The model file names no subsystems; reactions are grouped by the subsystem or pathway that their identifiers have in BiGG, VMH, KEGG or MetaCyc, so a group may be only a fragment of its pathway.

reaction | equation | compartment | EC | gene rule | PMID
rxn04996_c0: dimethyallyl diphosphate:NADP+ oxidoreductase | NADPH + H+ + 1-Hydroxy-2-methyl-2-butenyl 4-diphosphate → H2O + NADP + DMAPP | cytosol_0 | 1.17.1.2 | fig|591020.3.peg.29 | -
rxn00830_c0: Isopentenyl-diphosphate delta3-delta2-isomerase | Isopentenyldiphosphate ⇌ DMAPP | cytosol_0 | 5.3.3.2 | fig|591020.3.peg.3409 | -
rxn01213_c0: Dimethylallyl-diphosphate:isopentenyl-diphosphate | Isopentenyldiphosphate + DMAPP → PPi + H+ + Geranyldiphosphate | cytosol_0 | 2.5.1.1 | (fig|591020.3.peg.3811) and (fig|591020.3.peg.420) and unknown gene and (fig|591020.3.peg.420) | -
rxn01466_c0: Geranyl-diphosphate:isopentenyl-diphosphate geranyltrans-transferase | Isopentenyldiphosphate + Geranyldiphosphate → PPi + H+ + Farnesyldiphosphate | cytosol_0 | 2.5.1.10 | ((fig|591020.3.peg.420) and (fig|591020.3.peg.3811) and (fig|591020.3.peg.420) and unknown gene) or (fig|591020.3.peg.420) | -
rxn01486_c0: trans trans Farnesyl diphosphate isopentenyl diphosphate farnesyltranstransferase | Isopentenyldiphosphate + Farnesyldiphosphate → PPi + H+ + Geranylgeranyl diphosphate | cytosol_0 | 2.5.1.29 | fig|591020.3.peg.3811 | -
rxn09345_c0: Undecaprenyl diphosphate synthase | 8 Isopentenyldiphosphate + Farnesyldiphosphate ⇌ 8 PPi + 8 H+ + Bactoprenyl diphosphate | cytosol_0 | 2.5.1.31 | fig|591020.3.peg.183 | -
rxn03958_c0: 1-Deoxy-D-xylulose-5-phosphate isomeroreductase | NADP + 2-C-methyl-D-erythritol4-phosphate ⇌ NADPH + H+ + 1-deoxy-D-xylulose5-phosphate | cytosol_0 | 1.1.1.267 | fig|591020.3.peg.182 | -
rxn08352_c0: 1-hydroxy-2-methyl-2-(E)-butenyl 4-diphosphate reductase (dmpp) | NADH + H+ + 1-Hydroxy-2-methyl-2-butenyl 4-diphosphate → H2O + NAD + DMAPP | cytosol_0 | 1.17.1.2 | fig|591020.3.peg.29 | -
rxn08756_c0: isopentenyl diphosphate NAD oxidoreductase | NADH + H+ + 1-Hydroxy-2-methyl-2-butenyl 4-diphosphate → H2O + NAD + Isopentenyldiphosphate | cytosol_0 | 1.17.1.2 | fig|591020.3.peg.29 | -
rxn03907_c0: CTP: 2-C-Methyl-D-erythritol 4-phosphate cytidylyltransferase | CTP + 2-C-methyl-D-erythritol4-phosphate ⇌ PPi + 4--cytidine5-diphospho-2-C-methyl-D-erythritol | cytosol_0 | 2.7.7.60 | fig|591020.3.peg.3290 | -
rxn03908_c0: ATP 4 Cytidine 5 diphospho 2 C methyl D erythritol 2 phosphotransferase | ATP + 4--cytidine5-diphospho-2-C-methyl-D-erythritol ⇌ ADP + H+ + 2-phospho-4--cytidine5-diphospho-2-C-methyl-D-erythritol | cytosol_0 | 2.7.1.148 | fig|591020.3.peg.1483 | -
rxn03910_c0: 2 Phospho 4 cytidine 5 diphospho 2 C methyl D erythritol CMP lyase cyclizing | 2-phospho-4--cytidine5-diphospho-2-C-methyl-D-erythritol ⇌ CMP + 2-C-methyl-D-erythritol2-4-cyclodiphosphate | cytosol_0 | 4.6.1.12 | fig|591020.3.peg.3289 | -
rxn04113_c0: isopentenyl-diphosphate:NAD(P)+ oxidoreductase | NADPH + H+ + 1-Hydroxy-2-methyl-2-butenyl 4-diphosphate → H2O + NADP + Isopentenyldiphosphate | cytosol_0 | 1.17.1.2 | fig|591020.3.peg.29 | -